One subsystem of Phenylobacterium-zucineum (paromita98/RECONSTRUCTION-OF-GENOME-SCALE-METABOLIC-MODEL), a genome-scale metabolic model of Phenylobacterium zucineum: 15 reactions and 1 gene.

1. cellobiose glucohydrolase, EC 3.2.1.21
   H2O + CELB -> 2 beta-D-Glucose  (cytosol)
   Genes: NC_011144_1_3347419_3345638

2. cellobiose glucohydrolase, EC 3.2.1.21
   H2O + CELB -> 2 D-Glucose  (cytosol)
   Genes: NC_011144_1_3347419_3345638

3. beta-glucosidase (methyl-alpha-D-glucoside), EC 3.2.1.21
   H2O + alpha-Methyl-D-glucoside <-> D-Glucose + Methanol  (cytosol)
   Genes: NC_011144_1_3347419_3345638

4. beta-glucosidase, EC 3.2.1.21
   H2O + beta-Methylglucoside <-> D-Glucose + Methanol  (cytosol)
   Genes: NC_011144_1_3347419_3345638

5. beta-D-Glucosyl-2-coumarinate glucohydrolase, EC 3.2.1.21
   H2O + beta-D-Glucosyl-2-coumarinate -> D-Glucose + 2-Coumarinate  (cytosol)
   Genes: NC_011144_1_3347419_3345638

6. D-Glucoside glucohydrolase, EC 3.2.1.21
   H2O + D-Glucoside -> D-Glucose + ROH  (cytosol)
   Genes: NC_011144_1_3347419_3345638

7. Cyanoglycoside glucohydrolase, EC 3.2.1.21
   H2O + Cyanoglycoside -> D-Glucose + Cyanohydrin  (cytosol)
   Genes: NC_011144_1_3347419_3345638
   KEGG R04949; MetaNetX MNXR109242

8. cellobiose glucohydrolase, EC 3.2.1.21
   H2O + beta-Cellobiose -> 2 beta-D-Glucose  (cytosol)
   Genes: NC_011144_1_3347419_3345638

9. cellobiose glucohydrolase, EC 3.2.1.21
   H2O + alpha-Cellobiose -> 2 ALPHA-D-GLUCOSE  (cytosol)
   Genes: NC_011144_1_3347419_3345638

10. Cyanoglycoside glucohydrolase, EC 3.2.1.21
   H2O + Cyanoglycoside -> beta-D-Glucose + Cyanohydrin  (cytosol)
   Genes: NC_011144_1_3347419_3345638

11. Cyanoglycoside glucohydrolase, EC 3.2.1.21
   H2O + Cyanoglycoside -> Cyanohydrin + ALPHA-D-GLUCOSE  (cytosol)
   Genes: NC_011144_1_3347419_3345638

12. beta-D-Glucosyl-2-coumarinate glucohydrolase, EC 3.2.1.21
   H2O + beta-D-Glucosyl-2-coumarinate -> beta-D-Glucose + 2-Coumarinate  (cytosol)
   Genes: NC_011144_1_3347419_3345638

13. beta-D-Glucosyl-2-coumarinate glucohydrolase, EC 3.2.1.21
   H2O + beta-D-Glucosyl-2-coumarinate -> 2-Coumarinate + ALPHA-D-GLUCOSE  (cytosol)
   Genes: NC_011144_1_3347419_3345638

14. 1,4-beta-D-Glucan glucohydrolase, EC 3.2.1.21
   H2O + Cellulose -> beta-D-Glucose  (cytosol)
   Genes: NC_011144_1_3347419_3345638

15. Extracellular cellulose degradation, EC 3.2.1.21
   499 H2O + Cellulose-e0 -> 500 D-Glucose  (extracellular space)
   Genes: NC_011144_1_3347419_3345638

Subsystem: linamarin degradation